Model Exported from COBRA Toolbox (sysbiolux/ISB705MetabolicNetworkModeling): Limonene and pinene degradation
Organism: Arabidopsis thaliana
11 reactions and 86 genes.

- H2O_c + NAD+ + Perillyl aldehyde => H+_c + NADH + Perillic acid in the unknownCompartment3. aldehyde dehydrogenase, mitochondrial (ALDH3) (EC 1.2.1.3), encoded by ALDH2B7 [AT1G23800] or ALDH7B4 [AT1G54100] or ALDH2B4 [AT3G48000] or ALDH3I1 [AT4G34240].
- H+_c + Oxygen_c + alpha-Pinene => H2O_c + Pinocarveol in the unknownCompartment3. cytochrome P450, putative (EC 1.14.-.-), encoded by CYP78A8 [AT1G01190] or CYP86A4 [AT1G01600] or CYP77B1 [AT1G11600] or CYP71A18 [AT1G11610] or CYP71B28 [AT1G13090] or CYP71B29 [AT1G13100] or CYP78A5 [AT1G13710] or CYP71A12 [AT2G30750] or CYP71A13 [AT2G30770] or LYC [AT3G10230] or CYP90D1 [AT3G13730] or CYP71B16 [AT3G26150] or CYP71B17 [AT3G26160] or CYP71B19 [AT3G26170] or CYP71B21 [AT3G26190] or CYP71B22 [AT3G26200] or CYP71B23 [AT3G26210] or CYP71B3 [AT3G26220] or CYP71B24 [AT3G26230] or CYP71B25 [AT3G26270] or CYP71B4 [AT3G26280] or CYP71B26 [AT3G26290] or CYP71B34 [AT3G26300] or CYP71B35 [AT3G26310] or CYP71B36 [AT3G26320] or PAD3 [AT3G26830] or BR6OX2 [AT3G30180] or CYP71B38 [AT3G44250] or BT2 [AT3G48360] or CYP76G1 [AT3G52970] or CYP71B5 [AT3G53280] or CYP71B30P [AT3G53290] or CYP71B31 [AT3G53300] or CYP94D2 [AT3G56630] or DES-1-LIKE [AT4G04930] or CYP71A19 [AT4G13290] or CYP71A20 [AT4G13310] or CYP705A2 [AT4G15350] or CYP705A3 [AT4G15360] or CYP82C4 [AT4G31940] or FAH1 [AT4G36220] or ROT3 [AT4G36380] or CYP81H1 [AT4G37310] or CYP81D5 [AT4G37320] or CYP81D4 [AT4G37330] or CYP81D3 [AT4G37340] or CYP81D2 [AT4G37360] or CYP81D8 [AT4G37370] or CYP81F3 [AT4G37400] or CYP81F4 [AT4G37410] or CYP91A2 [AT4G37430] or CYP84A4 [AT5G04330] or CYP77A9 [AT5G04630] or CYP77A4 [AT5G04660] or CPD [AT5G05690] or CYP78A7 [AT5G09970] or CYP86B1 [AT5G23190] or CYP71A15 [AT5G24950] or CYP71A14 [AT5G24960] or CYP71B11 [AT5G25120] or CYP71B12 [AT5G25130] or CYP71B13 [AT5G25140] or CYP71B14 [AT5G25180] or CYP81D1 [AT5G36220] or BR6OX1 [AT5G38970] or CYP71A16 [AT5G42590] or CYP96A4 [AT5G52320] or LUT2 [AT5G57030] or CYP81F2 [AT5G57220] or CYP71B10 [AT5G57260] or CYP86A1 [AT5G58860].
- H2O_c + cis-2-Methyl-5-isopropylhexa-2,5-dienoyl-CoA => 3-Hydroxy-2,6-dimethyl-5-methylene-heptanoyl-CoA in the unknownCompartment3. enoyl-CoA hydratase/isomerase family protein (EC 4.2.1.17), encoded by MFP2 [AT3G06860] or ECHIA [AT4G16210] or AT4G16800 or AIM1 [AT4G29010].
- 3-Hydroxy-2,6-dimethyl-5-methylene-heptanoyl-CoA + NAD+ => 2,6-Dimethyl-5-methylene-3-oxo-heptanoyl-CoA + H+_c + NADH in the unknownCompartment3. ketose-bisphosphate aldolase class-II family protein (EC 1.1.-.-), encoded by AT1G18270 or AT3G03330 or IBR1 [AT4G05530].
- 2,6-Dimethyl-5-methylene-3-oxo-heptanoyl-CoA + CoA_c => 3-Isopropylbut-3-enoyl-CoA + Propanoyl-CoA in the unknownCompartment3. branched chain alpha-keto acid dehydrogenase E2 subunit (din3) (EC 2.3.1.-), encoded by CTF7 [AT4G31400].
- 3-Isopropylbut-3-enoyl-CoA + H2O_c => 3-Isopropylbut-3-enoic acid + CoA_c in the unknownCompartment3. acyl-CoA thioesterase family protein (EC 3.1.2.-), encoded by FATB [AT1G08510] or FaTA [AT3G25110] or AT4G00520.
- H2O_c + trans-2-Methyl-5-isopropylhexa-2,5-dienoyl-CoA => 3-Hydroxy-2,6-dimethyl-5-methylene-heptanoyl-CoA in the unknownCompartment3. enoyl-CoA hydratase/isomerase family protein (EC 4.2.1.17), encoded by MFP2 [AT3G06860] or ECHIA [AT4G16210] or AT4G16800 or AIM1 [AT4G29010].
- Pinocarveol => H+_c + Pinocarvone in the unknownCompartment3. ketose-bisphosphate aldolase class-II family protein (EC 1.1.-.-), encoded by AT1G18270 or AT3G03330 or IBR1 [AT4G05530].
- 2-Hydroxy-4-isopropenylcyclohexane-1-carboxyl-CoA + Acceptor => 4-Isopropenyl-2-oxy-cyclohexanecarboxyl-CoA + Reduced acceptor in the unknownCompartment3. ketose-bisphosphate aldolase class-II family protein (EC 1.1.-.-), encoded by AT1G18270 or AT3G03330 or IBR1 [AT4G05530].
- Reduced acceptor + alpha-Pinene => Acceptor + H2O_c + Myrtenol in the unknownCompartment3. cytochrome P450, putative (EC 1.14.-.-), encoded by CYP78A8 [AT1G01190] or CYP86A4 [AT1G01600] or CYP77B1 [AT1G11600] or CYP71A18 [AT1G11610] or CYP71B28 [AT1G13090] or CYP71B29 [AT1G13100] or CYP78A5 [AT1G13710] or CYP71A12 [AT2G30750] or CYP71A13 [AT2G30770] or LYC [AT3G10230] or CYP90D1 [AT3G13730] or CYP71B16 [AT3G26150] or CYP71B17 [AT3G26160] or CYP71B19 [AT3G26170] or CYP71B21 [AT3G26190] or CYP71B22 [AT3G26200] or CYP71B23 [AT3G26210] or CYP71B3 [AT3G26220] or CYP71B24 [AT3G26230] or CYP71B25 [AT3G26270] or CYP71B4 [AT3G26280] or CYP71B26 [AT3G26290] or CYP71B34 [AT3G26300] or CYP71B35 [AT3G26310] or CYP71B36 [AT3G26320] or PAD3 [AT3G26830] or BR6OX2 [AT3G30180] or CYP71B38 [AT3G44250] or BT2 [AT3G48360] or CYP76G1 [AT3G52970] or CYP71B5 [AT3G53280] or CYP71B30P [AT3G53290] or CYP71B31 [AT3G53300] or CYP94D2 [AT3G56630] or DES-1-LIKE [AT4G04930] or CYP71A19 [AT4G13290] or CYP71A20 [AT4G13310] or CYP705A2 [AT4G15350] or CYP705A3 [AT4G15360] or CYP82C4 [AT4G31940] or FAH1 [AT4G36220] or ROT3 [AT4G36380] or CYP81H1 [AT4G37310] or CYP81D5 [AT4G37320] or CYP81D4 [AT4G37330] or CYP81D3 [AT4G37340] or CYP81D2 [AT4G37360] or CYP81D8 [AT4G37370] or CYP81F3 [AT4G37400] or CYP81F4 [AT4G37410] or CYP91A2 [AT4G37430] or CYP84A4 [AT5G04330] or CYP77A9 [AT5G04630] or CYP77A4 [AT5G04660] or CPD [AT5G05690] or CYP78A7 [AT5G09970] or CYP86B1 [AT5G23190] or CYP71A15 [AT5G24950] or CYP71A14 [AT5G24960] or CYP71B11 [AT5G25120] or CYP71B12 [AT5G25130] or CYP71B13 [AT5G25140] or CYP71B14 [AT5G25180] or CYP81D1 [AT5G36220] or BR6OX1 [AT5G38970] or CYP71A16 [AT5G42590] or CYP96A4 [AT5G52320] or LUT2 [AT5G57030] or CYP81F2 [AT5G57220] or CYP71B10 [AT5G57260] or CYP86A1 [AT5G58860].
- Acceptor + Myrtenol + Oxygen_c => 2 H2O_c + Myrtenal + Reduced acceptor in the unknownCompartment3. ketose-bisphosphate aldolase class-II family protein (EC 1.1.-.-), encoded by AT1G18270 or AT3G03330 or IBR1 [AT4G05530].